A KEGG organism pathway
Organism: Coxiella mudrowiae (Prokaryotes > Bacteria > other Gammaproteobacteria > Coxiella)
Derived from the reference map by orthology, which does not show that the pathway is active here.

[Reaction sequence 1]
(1) Phosphoenolpyruvate + D-Erythrose 4-phosphate <=> 2-Dehydro-3-deoxy-D-arabino-heptonate 7-phosphate. Phosphoenolpyruvate + D-Erythrose 4-phosphate + H2O <=> 2-Dehydro-3-deoxy-D-arabino-heptonate 7-phosphate + Orthophosphate (R01826, EC 2.5.1.54). Catalysed by 3-deoxy-7-phosphoheptulonate synthase: CleRT_09780.
(2) 2-Dehydro-3-deoxy-D-arabino-heptonate 7-phosphate <=> 3-Dehydroquinate. 2-Dehydro-3-deoxy-D-arabino-heptonate 7-phosphate <=> 3-Dehydroquinate + Orthophosphate (R03083, EC 4.2.3.4). Catalysed by 3-dehydroquinate synthase: aroB (CleRT_00780).
(3) 3-Dehydroquinate <=> 3-Dehydroshikimate. 3-Dehydroquinate <=> 3-Dehydroshikimate + H2O (R03084, EC 4.2.1.10). Catalysed by 3-dehydroquinate dehydratase I: aroD (CleRT_15780).
(4) 3-Dehydroshikimate <=> Shikimate. Shikimate + NADP+ <=> 3-Dehydroshikimate + NADPH + H+ (R02413, EC 1.1.1.25). Catalysed by shikimate dehydrogenase: aroE (CleRT_00740).
(5) Shikimate <=> Shikimate 3-phosphate. ATP + Shikimate <=> ADP + Shikimate 3-phosphate (R02412, EC 2.7.1.71). Catalysed by shikimate kinase: aroK (CleRT_00790).
(6) Shikimate 3-phosphate <=> 5-O-(1-Carboxyvinyl)-3-phosphoshikimate. Phosphoenolpyruvate + Shikimate 3-phosphate <=> Orthophosphate + 5-O-(1-Carboxyvinyl)-3-phosphoshikimate (R03460, EC 2.5.1.19). Catalysed by 3-phosphoshikimate 1-carboxyvinyltransferase: aroA (CleRT_07460).
(7) 5-O-(1-Carboxyvinyl)-3-phosphoshikimate <=> Chorismate. 5-O-(1-Carboxyvinyl)-3-phosphoshikimate <=> Chorismate + Orthophosphate (R01714, EC 4.2.3.5). Catalysed by chorismate synthase: aroC (CleRT_10390).

[Reaction sequence 2 (genes listed for only part of it)]
(1) GTP <=> 2,5-Diamino-6-(5-phospho-D-ribosylamino)pyrimidin-4(3H)-one. GTP + 4 H2O <=> Formate + 2,5-Diamino-6-(5-phospho-D-ribosylamino)pyrimidin-4(3H)-one + 2 Orthophosphate (R00425, EC 3.5.4.25). Catalysed by 3,4-dihydroxy 2-butanone 4-phosphate synthase / GTP cyclohydrolase II: ribAB (CleRT_04480), ribAB (CleRT_05920).
(2) 2,5-Diamino-6-(5-phospho-D-ribosylamino)pyrimidin-4(3H)-one <=> 5-Amino-6-(5'-phosphoribosylamino)uracil. 2,5-Diamino-6-(5-phospho-D-ribosylamino)pyrimidin-4(3H)-one + H2O <=> 5-Amino-6-(5'-phosphoribosylamino)uracil + Ammonia (R03459, EC 3.5.4.26). Catalysed by diaminohydroxyphosphoribosylaminopyrimidine deaminase / 5-amino-6-(5-phosphoribosylamino)uracil reductase: ribD (CleRT_04460), ribD (CleRT_05900).
(3) 5-Amino-6-(5'-phosphoribosylamino)uracil <=> 5-Amino-6-(5'-phospho-D-ribitylamino)uracil. 5-Amino-6-(5'-phospho-D-ribitylamino)uracil + NADP+ <=> 5-Amino-6-(5'-phosphoribosylamino)uracil + NADPH + H+ (R03458, EC 1.1.1.193). Catalysed by diaminohydroxyphosphoribosylaminopyrimidine deaminase / 5-amino-6-(5-phosphoribosylamino)uracil reductase: ribD.
(4) 5-Amino-6-(5'-phospho-D-ribitylamino)uracil <=> 5-Amino-6-(1-D-ribitylamino)uracil. Reaction R07280. No gene is listed for this step.
(5) New starting compound: D-Ribulose 5-phosphate <=> L-3,4-Dihydroxybutan-2-one 4-phosphate. D-Ribulose 5-phosphate <=> L-3,4-Dihydroxybutan-2-one 4-phosphate + Formate (R07281, EC 4.1.99.12). Catalysed by 3,4-dihydroxy 2-butanone 4-phosphate synthase / GTP cyclohydrolase II: ribAB.
(6) 5-Amino-6-(1-D-ribitylamino)uracil + L-3,4-Dihydroxybutan-2-one 4-phosphate <=> 6,7-Dimethyl-8-(D-ribityl)lumazine. 5-Amino-6-(1-D-ribitylamino)uracil + L-3,4-Dihydroxybutan-2-one 4-phosphate <=> 6,7-Dimethyl-8-(D-ribityl)lumazine + 2 H2O + Orthophosphate (R04457, EC 2.5.1.78). Catalysed by 6,7-dimethyl-8-ribityllumazine synthase: ribH (CleRT_04490), ribH (CleRT_05930).
(7) 6,7-Dimethyl-8-(D-ribityl)lumazine <=> Riboflavin. 2 6,7-Dimethyl-8-(D-ribityl)lumazine <=> Riboflavin + 5-Amino-6-(1-D-ribitylamino)uracil (R00066, EC 2.5.1.9). Catalysed by riboflavin synthase: ribE (CleRT_04470), ribE (CleRT_05910).
(8) Riboflavin <=> FMN. ATP + Riboflavin <=> ADP + FMN (R00549, EC 2.7.1.26). Catalysed by riboflavin kinase / FMN adenylyltransferase: ribF (CleRT_12480).
(9) FMN <=> FAD. ATP + FMN <=> Diphosphate + FAD (R00161, EC 2.7.7.2). Catalysed by riboflavin kinase / FMN adenylyltransferase: ribF.

[Reaction sequence 3 (genes listed for only part of it)]
(1) Chorismate <=> 4-Hydroxybenzoate. Reaction R01302. No gene is listed for this step.
(2) 4-Hydroxybenzoate + all-trans-Polyprenyl diphosphate <=> 4-Hydroxy-3-polyprenylbenzoate. all-trans-Polyprenyl diphosphate + 4-Hydroxybenzoate <=> 4-Hydroxy-3-polyprenylbenzoate + Diphosphate (R05000, EC 2.5.1.39). Catalysed by 4-hydroxybenzoate polyprenyltransferase: ubiA (CleRT_14850).
(3) 4-Hydroxy-3-polyprenylbenzoate <=> 2-Polyprenylphenol. Reaction R04985. No gene is listed for this step.
(4) 2-Polyprenylphenol <=> 2-Polyprenyl-6-hydroxyphenol. 2-Polyprenylphenol + NADPH + H+ + Oxygen <=> 2-Polyprenyl-6-hydroxyphenol + NADP+ + H2O (R08768, EC 1.14.13.240). Catalysed by 2-polyprenylphenol 6-hydroxylase: CleRT_14730.
(5) 2-Polyprenyl-6-hydroxyphenol <=> 2-Polyprenyl-6-methoxyphenol. 2-Polyprenyl-6-hydroxyphenol + S-Adenosyl-L-methionine <=> 2-Polyprenyl-6-methoxyphenol + S-Adenosyl-L-homocysteine (R08769, EC 2.1.1.222). Catalysed by 2-polyprenyl-6-hydroxyphenyl methylase / 3-demethylubiquinone-9 3-methyltransferase: ubiG (CleRT_12670).
(6) 2-Polyprenyl-6-methoxyphenol <=> 2-Methoxy-6-all-trans-polyprenyl-1,4-benzoquinol. 2-Polyprenyl-6-methoxyphenol + Oxygen <=> 2-Methoxy-6-all-trans-polyprenyl-1,4-benzoquinol + H2O (R12658, EC 1.14.13.-). Catalysed by 2-octaprenyl-6-methoxyphenol hydroxylase: visC (CleRT_14740).
(7) 2-Methoxy-6-all-trans-polyprenyl-1,4-benzoquinol <=> 5-Methoxy-2-methyl-3-(all-trans-polyprenyl)benzene-1,4-diol. S-Adenosyl-L-methionine + 2-Methoxy-6-all-trans-polyprenyl-1,4-benzoquinol <=> S-Adenosyl-L-homocysteine + 5-Methoxy-2-methyl-3-(all-trans-polyprenyl)benzene-1,4-diol (R09737, EC 2.1.1.201). Catalysed by demethylmenaquinone methyltransferase / 2-methoxy-6-polyprenyl-1,4-benzoquinol methylase: ubiE (CleRT_15440).
(8) 5-Methoxy-2-methyl-3-(all-trans-polyprenyl)benzene-1,4-diol <=> 3-Demethylubiquinol. 5-Methoxy-2-methyl-3-(all-trans-polyprenyl)benzene-1,4-diol + Reduced acceptor + Oxygen <=> 3-Demethylubiquinol + Acceptor + H2O (R12067, EC 1.14.99.60). Catalysed by 3-demethoxyubiquinol 3-hydroxylase: coq7 (CleRT_00950).
(9) 3-Demethylubiquinol <=> Ubiquinol. S-Adenosyl-L-methionine + 3-Demethylubiquinol <=> S-Adenosyl-L-homocysteine + Ubiquinol (R12657, EC 2.1.1.64). Catalysed by 2-polyprenyl-6-hydroxyphenyl methylase / 3-demethylubiquinone-9 3-methyltransferase: ubiG.

[Reaction sequence 4 (genes listed for only part of it)]
(1) L-Aspartate <=> 4-Phospho-L-aspartate. ATP + L-Aspartate <=> ADP + 4-Phospho-L-aspartate (R00480, EC 2.7.2.4). Catalysed by aspartate kinase: lysC (CleRT_10050).
(2) 4-Phospho-L-aspartate <=> L-Aspartate 4-semialdehyde. L-Aspartate 4-semialdehyde + Orthophosphate + NADP+ <=> 4-Phospho-L-aspartate + NADPH + H+ (R02291, EC 1.2.1.11). Catalysed by aspartate-semialdehyde dehydrogenase: asd (CleRT_10380).
(3) L-Aspartate 4-semialdehyde <=> (2S,4S)-4-Hydroxy-2,3,4,5-tetrahydrodipicolinate. L-Aspartate 4-semialdehyde + Pyruvate <=> (2S,4S)-4-Hydroxy-2,3,4,5-tetrahydrodipicolinate + H2O (R10147, EC 4.3.3.7). Catalysed by 4-hydroxy-tetrahydrodipicolinate synthase: dapA (CleRT_08190).
(4) (2S,4S)-4-Hydroxy-2,3,4,5-tetrahydrodipicolinate <=> 2,3,4,5-Tetrahydrodipicolinate. 2,3,4,5-Tetrahydrodipicolinate + NAD+ + H2O <=> (2S,4S)-4-Hydroxy-2,3,4,5-tetrahydrodipicolinate + NADH + H+ (R04198, EC 1.17.1.8). Catalysed by 4-hydroxy-tetrahydrodipicolinate reductase: dapB (CleRT_02090). Alternatively: 2,3,4,5-Tetrahydrodipicolinate + NADP+ + H2O <=> (2S,4S)-4-Hydroxy-2,3,4,5-tetrahydrodipicolinate + NADPH + H+ (R04199, EC 1.17.1.8). Catalysed by 4-hydroxy-tetrahydrodipicolinate reductase: dapB.
(5) 2,3,4,5-Tetrahydrodipicolinate <=> LL-2,6-Diaminoheptanedioate. Reaction R07613. No gene is listed for this step.
(6) LL-2,6-Diaminoheptanedioate <=> meso-2,6-Diaminoheptanedioate (R02735, EC 5.1.1.7). Catalysed by diaminopimelate epimerase: dapF (CleRT_15090).
(7) meso-2,6-Diaminoheptanedioate <=> L-Lysine. Reaction R00451. No gene is listed for this step.

[Reaction sequence 5 (genes listed for only part of it)]
(1) Acetyl-CoA + Oxaloacetate <=> Citrate. Citrate + CoA <=> Acetyl-CoA + H2O + Oxaloacetate (R00351, EC 2.3.3.1). Catalysed by citrate synthase: gltA (CleRT_03950).
(2) Citrate <=> cis-Aconitate. Citrate <=> cis-Aconitate + H2O (R01325, EC 4.2.1.3). Catalysed by aconitate hydratase: acnA (CleRT_02010).
(3) cis-Aconitate <=> Isocitrate. Isocitrate <=> cis-Aconitate + H2O (R01900, EC 4.2.1.3). Catalysed by aconitate hydratase: acnA.
(4) Isocitrate <=> Glyoxylate. Reaction R00479. No gene is listed for this step.
(5) Acetyl-CoA + Glyoxylate => (S)-Malate. Reaction R00472 or R00473 then R10612. No gene is listed for this step.
(6) (S)-Malate <=> Oxaloacetate. (S)-Malate + NAD+ <=> Oxaloacetate + NADH + H+ (R00342, EC 1.1.1.37). Catalysed by malate dehydrogenase: mdh (CleRT_08050).

[Reaction sequence 6 (genes listed for only part of it)]
(1) Dimethylallyl diphosphate + Isopentenyl diphosphate <=> Geranyl diphosphate. Dimethylallyl diphosphate + Isopentenyl diphosphate <=> Diphosphate + Geranyl diphosphate (R01658, EC 2.5.1.1). Catalysed by farnesyl diphosphate synthase: CleRT_11590.
(2) Geranyl diphosphate + Isopentenyl diphosphate <=> trans,trans-Farnesyl diphosphate. Geranyl diphosphate + Isopentenyl diphosphate <=> Diphosphate + trans,trans-Farnesyl diphosphate (R02003, EC 2.5.1.10). Catalysed by farnesyl diphosphate synthase: CleRT_11590.
(3) trans,trans-Farnesyl diphosphate + Isopentenyl diphosphate <=> Geranylgeranyl diphosphate. Reaction R02061. No gene is listed for this step.

[Further reactions]
  (S)-3-Hydroxy-3-methylglutaryl-CoA <=> (R)-Mevalonate. (R)-Mevalonate + CoA + 2 NADP+ <=> (S)-3-Hydroxy-3-methylglutaryl-CoA + 2 NADPH + 2 H+ (R02082, EC 1.1.1.34). Catalysed by hydroxymethylglutaryl-CoA reductase (NADPH): hmgA (CleRT_04160).
  (R)-Mevalonate <=> (R)-5-Phosphomevalonate. ATP + (R)-Mevalonate <=> ADP + (R)-5-Phosphomevalonate (R02245, EC 2.7.1.36). Catalysed by mevalonate kinase: CleRT_04140, CleRT_04150.
  L-Glutamate <=> L-Glutamyl-tRNA(Glu). tRNA(Glu) + L-Glutamate + ATP <=> L-Glutamyl-tRNA(Glu) + Diphosphate + AMP (R05578, EC 6.1.1.17). Catalysed by glutamyl-tRNA synthetase: gltX2 (CleRT_13840).
  Glycine <=> L-Serine. 5,10-Methylenetetrahydrofolate + Glycine + H2O <=> Tetrahydrofolate + L-Serine (R00945, EC 2.1.2.1). Catalysed by glycine hydroxymethyltransferase: glyA (CleRT_03850).
  Glycine <=> Ammonia. Glycine + Tetrahydrofolate + NAD+ <=> 5,10-Methylenetetrahydrofolate + Ammonia + CO2 + NADH + H+ (R01221, EC 1.4.1.27). Catalysed by glycine cleavage system P protein (glycine dehydrogenase) subunit 1: gcvPA (CleRT_02060); glycine cleavage system P protein (glycine dehydrogenase) subunit 2: gcvPB (CleRT_02070); dihydrolipoyl dehydrogenase: lpdA (CleRT_12140); glycine cleavage system T protein (aminomethyltransferase): gvcT (CleRT_02040); glycine cleavage system H protein: gcvH (CleRT_02050).
  Demethylmenaquinol <=> Menaquinol. Demethylmenaquinol + S-Adenosyl-L-methionine <=> Menaquinol + S-Adenosyl-L-homocysteine (R09736, EC 2.1.1.163). Catalysed by demethylmenaquinone methyltransferase / 2-methoxy-6-polyprenyl-1,4-benzoquinol methylase: ubiE.
  D-Fructose 6-phosphate <=> D-Mannose 6-phosphate. D-Mannose 6-phosphate <=> D-Fructose 6-phosphate (R00772, EC 5.3.1.8). Catalysed by mannose-1-phosphate guanylyltransferase / mannose-6-phosphate isomerase: rfbA (CleRT_04570), rfbA (CleRT_06010).
  D-Mannose 6-phosphate <=> D-Mannose 1-phosphate (R01818, EC 5.4.2.8). Catalysed by phosphomannomutase / phosphoglucomutase: CleRT_13060.
  D-Mannose 1-phosphate <=> GDP-mannose. GTP + D-Mannose 1-phosphate <=> Diphosphate + GDP-mannose (R00885, EC 2.7.7.13). Catalysed by mannose-1-phosphate guanylyltransferase / mannose-6-phosphate isomerase: rfbA.
  Uroporphyrinogen III <=> Precorrin 2. 2 S-Adenosyl-L-methionine + Uroporphyrinogen III <=> 2 S-Adenosyl-L-homocysteine + Precorrin 2 (R03194, EC 2.1.1.107). Catalysed by uroporphyrin-III C-methyltransferase: CleRT_15810.
  Anthraniloyl-CoA <=> 2-Methylquinolin-4-ol. Anthraniloyl-CoA + 2 Malonyl-CoA <=> 2-Methylquinolin-4-ol + 3 CO2 + 3 CoA (R12049, EC 2.3.1.-). Catalysed by acyl carrier protein: acpP (CleRT_07190).
  L-Methionine <=> S-Adenosyl-L-methionine. Orthophosphate + Diphosphate + S-Adenosyl-L-methionine <=> ATP + L-Methionine + H2O (R00177, EC 2.5.1.6). Catalysed by S-adenosylmethionine synthetase: metK (CleRT_15550).
  (R)-5-Diphosphomevalonate <=> Isopentenyl diphosphate. ATP + (R)-5-Diphosphomevalonate <=> ADP + Orthophosphate + Isopentenyl diphosphate + CO2 (R01121, EC 4.1.1.33). Catalysed by diphosphomevalonate decarboxylase: CleRT_04130.
  L-Glutamine <=> Carbamoyl phosphate. 2 ATP + L-Glutamine + HCO3- + H2O <=> 2 ADP + Orthophosphate + L-Glutamate + Carbamoyl phosphate (R00575, EC 6.3.5.5). Catalysed by carbamoyl-phosphate synthase large subunit: carB (CleRT_11810); carbamoyl-phosphate synthase small subunit: carA (CleRT_11820).
  3-Methyl-2-oxobutanoic acid <=> 2-Dehydropantoate. 5,10-Methylenetetrahydrofolate + 3-Methyl-2-oxobutanoic acid + H2O <=> Tetrahydrofolate + 2-Dehydropantoate (R01226, EC 2.1.2.11). Catalysed by 3-methyl-2-oxobutanoate hydroxymethyltransferase: panB (CleRT_12360).
  (R)-Pantoate + beta-Alanine <=> Pantothenate. ATP + (R)-Pantoate + beta-Alanine <=> AMP + Diphosphate + Pantothenate (R02473, EC 6.3.2.1). Catalysed by pantoate--beta-alanine ligase: panC (CleRT_12370).
  Phenylpyruvate <=> L-Phenylalanine. L-Phenylalanine + 2-Oxoglutarate <=> Phenylpyruvate + L-Glutamate (R00694, EC 2.6.1.1). Catalysed by aspartate aminotransferase: aspC (CleRT_07390).
  L-Glutamate + L-Cysteine => gamma-L-Glutamyl-L-cysteine. ATP + L-Glutamate + L-Cysteine <=> ADP + Orthophosphate + gamma-L-Glutamyl-L-cysteine (R00894, EC 6.3.2.2). Catalysed by glutamate---cysteine ligase: gshA (CleRT_00920).
  trans,trans-Farnesyl diphosphate <=> di-trans,poly-cis-Undecaprenyl diphosphate. trans,trans-Farnesyl diphosphate + 8 Isopentenyl diphosphate <=> di-trans,poly-cis-Undecaprenyl diphosphate + 8 Diphosphate (R06447, EC 2.5.1.31). Catalysed by undecaprenyl diphosphate synthase: uppS (CleRT_04110).
  trans,trans-Farnesyl diphosphate <=> all-trans-Octaprenyl diphosphate. trans,trans-Farnesyl diphosphate + 5 Isopentenyl diphosphate <=> all-trans-Octaprenyl diphosphate + 5 Diphosphate (R09248, EC 2.5.1.90). Catalysed by octaprenyl-diphosphate synthase: CleRT_12540.
  Acyl-carrier protein + Malonyl-CoA <=> Malonyl-[acyl-carrier protein]. Malonyl-CoA + Acyl-carrier protein <=> CoA + Malonyl-[acyl-carrier protein] (R01626, EC 2.3.1.39). Catalysed by [acyl-carrier-protein] S-malonyltransferase: fabD (CleRT_07170).
  Acetyl-CoA <=> Malonyl-CoA. ATP + Acetyl-CoA + HCO3- <=> ADP + Orthophosphate + Malonyl-CoA (R00742, EC 6.4.1.2). Catalysed by acetyl-CoA carboxylase, biotin carboxylase subunit: accC (CleRT_01970); acetyl-CoA carboxylase carboxyl transferase subunit alpha: accA (CleRT_03200); acetyl-CoA carboxylase carboxyl transferase subunit beta: accD (CleRT_10300); acetyl-CoA carboxylase biotin carboxyl carrier protein: accB (CleRT_01980).
  Malonyl-CoA <=> Dodecanoyl-[acyl-carrier protein]. Malonyl-CoA + Acetyl-CoA <=> Dodecanoyl-[acyl-carrier protein] (R11671). Catalysed by 3-oxoacyl-[acyl-carrier protein] reductase: fabG (CleRT_07180); [acyl-carrier-protein] S-malonyltransferase: fabD.
  L-Aspartate <=> Oxaloacetate. L-Aspartate + 2-Oxoglutarate <=> Oxaloacetate + L-Glutamate (R00355, EC 2.6.1.1). Catalysed by aspartate aminotransferase: aspC.
  Oxaloacetate <=> Phosphoenolpyruvate. ATP + Oxaloacetate <=> ADP + Phosphoenolpyruvate + CO2 (R00341, EC 4.1.1.49). Catalysed by phosphoenolpyruvate carboxykinase (ATP): pckA (CleRT_15910).
  Pyruvate <=> Phosphoenolpyruvate. ATP + Pyruvate <=> ADP + Phosphoenolpyruvate (R00200, EC 2.7.1.40). Catalysed by pyruvate kinase: pyk (CleRT_01510).
  Pyruvate <=> Acetyl-CoA. Pyruvate + CoA + NAD+ <=> Acetyl-CoA + CO2 + NADH + H+ (R00209, EC 1.2.1.104). Catalysed by pyruvate dehydrogenase E1 component: pdhA (CleRT_12160); dihydrolipoyl dehydrogenase: lpdA; pyruvate dehydrogenase E2 component (dihydrolipoyllysine-residue acetyltransferase): CleRT_12150.
  L-Tyrosine <=> 3-(4-Hydroxyphenyl)pyruvate. L-Tyrosine + 2-Oxoglutarate <=> 3-(4-Hydroxyphenyl)pyruvate + L-Glutamate (R00734, EC 2.6.1.1). Catalysed by aspartate aminotransferase: aspC.
  Dimethylallyl diphosphate <=> tRNA containing 6-isopentenyladenosine. Dimethylallyl diphosphate + tRNA adenine <=> Diphosphate + tRNA containing 6-isopentenyladenosine (R01122, EC 2.5.1.75). Catalysed by tRNA dimethylallyltransferase: miaA (CleRT_08840).
  Menaquinone <=> Menaquinol. Menaquinone + H+ + NADH <=> Menaquinol + NAD+ (R02964, EC 1.6.5.2). Catalysed by NAD(P)H dehydrogenase (quinone): wrbA (CleRT_02810).
  Phylloquinol <=> Phylloquinone. Phylloquinone + NADH + H+ <=> Phylloquinol + NAD+ (R03816, EC 1.6.5.2). Catalysed by NAD(P)H dehydrogenase (quinone): wrbA.
  L-Valine <=> 3-Methyl-2-oxobutanoic acid. L-Valine + H2O + NAD+ <=> 3-Methyl-2-oxobutanoic acid + Ammonia + NADH + H+ (R01434, EC 1.4.1.9). Catalysed by leucine dehydrogenase: CleRT_04440, CleRT_05880.
  L-Isoleucine <=> (S)-3-Methyl-2-oxopentanoic acid. L-Isoleucine + NAD+ + H2O <=> (S)-3-Methyl-2-oxopentanoic acid + Ammonia + NADH + H+ (R02196, EC 1.4.1.9). Catalysed by leucine dehydrogenase: CleRT_04440, CleRT_05880.
  2-Oxoglutarate <=> Succinyl-CoA. 2-Oxoglutarate + CoA + NAD+ <=> Succinyl-CoA + CO2 + NADH + H+ (R08549, EC 1.2.1.105). Catalysed by 2-oxoglutarate dehydrogenase E1 component: sucA (CleRT_04000); dihydrolipoyl dehydrogenase: lpdA; 2-oxoglutarate dehydrogenase E2 component (dihydrolipoamide succinyltransferase): sucB (CleRT_04010).
  Heme <=> Heme O. Heme + H2O + trans,trans-Farnesyl diphosphate <=> Heme O + Diphosphate (R07411, EC 2.5.1.141). Catalysed by heme o synthase: cyoE (CleRT_09860).
  3-Phospho-D-glycerate <=> 3-Phospho-D-glyceroyl phosphate. ATP + 3-Phospho-D-glycerate <=> ADP + 3-Phospho-D-glyceroyl phosphate (R01512, EC 2.7.2.3). Catalysed by phosphoglycerate kinase: pgk (CleRT_01500).
  L-Serine <=> Pyruvate. L-Serine <=> Pyruvate + Ammonia (R00220, EC 4.3.1.17). Catalysed by L-serine dehydratase: sda (CleRT_13920).
  O-Phospho-L-serine <=> 3-Phosphonooxypyruvate. O-Phospho-L-serine + 2-Oxoglutarate <=> 3-Phosphonooxypyruvate + L-Glutamate (R04173, EC 2.6.1.52). Catalysed by phosphoserine aminotransferase: serC (CleRT_07450).
  2-Phospho-D-glycerate <=> Phosphoenolpyruvate. 2-Phospho-D-glycerate <=> Phosphoenolpyruvate + H2O (R00658, EC 4.2.1.11). Catalysed by enolase 1/2/3: eno (CleRT_02230).
  2-Phospho-D-glycerate <=> 3-Phospho-D-glycerate (R01518, EC 5.4.2.12). Catalysed by 2,3-bisphosphoglycerate-independent phosphoglycerate mutase: gpmI (CleRT_03070).
  Ammonia <=> L-Glutamine. L-Glutamine + H2O <=> L-Glutamate + Ammonia (R00256, EC 6.3.5.5). Catalysed by carbamoyl-phosphate synthase large subunit: carB; carbamoyl-phosphate synthase small subunit: carA.
  L-Proline <=> (S)-1-Pyrroline-5-carboxylate. L-Proline + NAD+ <=> (S)-1-Pyrroline-5-carboxylate + NADH + H+ (R01248, EC 1.5.1.2). Catalysed by pyrroline-5-carboxylate reductase: proC (CleRT_15890).
  L-Proline <=> (S)-1-Pyrroline-5-carboxylate. L-Proline + NADP+ <=> (S)-1-Pyrroline-5-carboxylate + NADPH + H+ (R01251, EC 1.5.1.2). Catalysed by pyrroline-5-carboxylate reductase: proC.
  L-Proline <=> (S)-1-Pyrroline-5-carboxylate. L-Proline + Quinone <=> (S)-1-Pyrroline-5-carboxylate + Hydroquinone (R01253, EC 1.5.5.2). Catalysed by RHH-type transcriptional regulator, proline utilization regulon repressor / proline dehydrogenase / delta 1-pyrroline-5-carboxylate dehydrogenase: putA (CleRT_04340), putA (CleRT_05780).
  CDP-diacylglycerol <=> Phosphatidylserine. CDP-diacylglycerol + L-Serine <=> CMP + Phosphatidylserine (R01800, EC 2.7.8.8). Catalysed by CDP-diacylglycerol---serine O-phosphatidyltransferase: pssA (CleRT_14590).
  Phosphatidylserine <=> Phosphatidylethanolamine. Phosphatidylserine <=> Phosphatidylethanolamine + CO2 (R02055, EC 4.1.1.65). Catalysed by phosphatidylserine decarboxylase: psd (CleRT_01240).
  Phosphatidate <=> CDP-diacylglycerol. CTP + Phosphatidate <=> Diphosphate + CDP-diacylglycerol (R01799, EC 2.7.7.41). Catalysed by phosphatidate cytidylyltransferase: cdsA (CleRT_04120).
  ADP <=> ATP. ATP + NDP <=> ADP + Nucleoside triphosphate (R00331, EC 2.7.4.6). Catalysed by nucleoside-diphosphate kinase: ndk (CleRT_11600).
  L-Ornithine <=> Putrescine. L-Ornithine <=> Putrescine + CO2 (R00670, EC 4.1.1.17). Catalysed by ornithine decarboxylase: CleRT_04820, CleRT_06260.
  L-Ornithine <=> L-Proline. L-Ornithine <=> L-Proline + Ammonia (R00671, EC 4.3.1.12). Catalysed by ornithine cyclodeaminase: arcB (CleRT_01960).
  sn-Glycerol 3-phosphate <=> Glycerone phosphate. sn-Glycerol 3-phosphate + NAD+ <=> Glycerone phosphate + NADH + H+ (R00842, EC 1.1.1.94). Catalysed by glycerol-3-phosphate dehydrogenase (NAD(P)+): gpsA (CleRT_03130).
  sn-Glycerol 3-phosphate <=> Glycerone phosphate. sn-Glycerol 3-phosphate + NADP+ <=> Glycerone phosphate + NADPH + H+ (R00844, EC 1.1.1.94). Catalysed by glycerol-3-phosphate dehydrogenase (NAD(P)+): gpsA.
  sn-Glycerol 3-phosphate <=> 1-Acyl-sn-glycerol 3-phosphate. Acyl phosphate + sn-Glycerol 3-phosphate <=> 1-Acyl-sn-glycerol 3-phosphate + Orthophosphate (R12241, EC 2.3.1.275). Catalysed by acyl phosphate:glycerol-3-phosphate acyltransferase: plsY (CleRT_08070).
  D-Ribulose 5-phosphate <=> D-Xylulose 5-phosphate (R01529, EC 5.1.3.1). Catalysed by ribulose-phosphate 3-epimerase: rpe (CleRT_00940).
  2-Polyprenyl-6-methoxyphenol <=> 2-Polyprenyl-6-methoxy-1,4-benzoquinone. 2-Polyprenyl-6-methoxyphenol + Oxygen <=> 2-Polyprenyl-6-methoxy-1,4-benzoquinone + H2O (R08773, EC 1.14.13.-). Catalysed by 2-octaprenyl-6-methoxyphenol hydroxylase: visC.
  2-Polyprenyl-6-methoxy-1,4-benzoquinone <=> 2-Polyprenyl-3-methyl-6-methoxy-1,4-benzoquinone. 2-Polyprenyl-6-methoxy-1,4-benzoquinone + S-Adenosyl-L-methionine <=> 2-Polyprenyl-3-methyl-6-methoxy-1,4-benzoquinone + S-Adenosyl-L-homocysteine (R08774). Catalysed by demethylmenaquinone methyltransferase / 2-methoxy-6-polyprenyl-1,4-benzoquinol methylase: ubiE.
  2-Polyprenyl-3-methyl-6-methoxy-1,4-benzoquinone <=> 2-Polyprenyl-3-methyl-5-hydroxy-6-methoxy-1,4-benzoquinone. 2-Polyprenyl-3-methyl-6-methoxy-1,4-benzoquinone + Reduced acceptor + Oxygen <=> 2-Polyprenyl-3-methyl-5-hydroxy-6-methoxy-1,4-benzoquinone + Acceptor + H2O (R08775, EC 1.14.13.-). Catalysed by 3-demethoxyubiquinol 3-hydroxylase: coq7.
  D-Fructose 6-phosphate <=> D-Fructose 1,6-bisphosphate. ATP + D-Fructose 6-phosphate <=> ADP + D-Fructose 1,6-bisphosphate (R00756, EC 2.7.1.11). Catalysed by ATP-dependent phosphofructokinase / diphosphate-dependent phosphofructokinase: CleRT_11730.
  D-Fructose 1,6-bisphosphate <=> Glycerone phosphate + D-Glyceraldehyde 3-phosphate (R01068, EC 4.1.2.13). Catalysed by fructose-bisphosphate aldolase, class II: fbaA (CleRT_01520).
  D-Glyceraldehyde 3-phosphate <=> Glycerone phosphate (R01015, EC 5.3.1.1). Catalysed by triosephosphate isomerase (TIM): tpiA (CleRT_03580).
  D-Glyceraldehyde 3-phosphate <=> 3-Phospho-D-glyceroyl phosphate. D-Glyceraldehyde 3-phosphate + Orthophosphate + NAD+ <=> 3-Phospho-D-glyceroyl phosphate + NADH + H+ (R01061, EC 1.2.1.12). Catalysed by glyceraldehyde 3-phosphate dehydrogenase (phosphorylating): gap (CleRT_01490).
  D-Glyceraldehyde 3-phosphate + D-Fructose 6-phosphate <=> D-Erythrose 4-phosphate + D-Xylulose 5-phosphate. D-Fructose 6-phosphate + D-Glyceraldehyde 3-phosphate <=> D-Erythrose 4-phosphate + D-Xylulose 5-phosphate (R01067, EC 2.2.1.1). Catalysed by transketolase: tkt (CleRT_01480).
  D-Glyceraldehyde 3-phosphate + Sedoheptulose 7-phosphate <=> D-Xylulose 5-phosphate + D-Ribose 5-phosphate. Sedoheptulose 7-phosphate + D-Glyceraldehyde 3-phosphate <=> D-Ribose 5-phosphate + D-Xylulose 5-phosphate (R01641, EC 2.2.1.1). Catalysed by transketolase: tkt.
  D-Ribose 5-phosphate <=> 5-Phospho-alpha-D-ribose 1-diphosphate. ATP + D-Ribose 5-phosphate <=> AMP + 5-Phospho-alpha-D-ribose 1-diphosphate (R01049, EC 2.7.6.1). Catalysed by ribose-phosphate pyrophosphokinase: prs (CleRT_01190).
  D-Ribose 5-phosphate <=> D-Ribulose 5-phosphate (R01056, EC 5.3.1.6). Catalysed by ribose 5-phosphate isomerase A: rpiA (CleRT_00640).
  D-Fructose 6-phosphate <=> D-Fructose 1,6-bisphosphate. Diphosphate + D-Fructose 6-phosphate <=> Orthophosphate + D-Fructose 1,6-bisphosphate (R00764, EC 2.7.1.90). Catalysed by ATP-dependent phosphofructokinase / diphosphate-dependent phosphofructokinase: CleRT_11730.
  2-Oxoadipate <=> Glutaryl-CoA. 2-Oxoadipate + CoA + NAD+ <=> Glutaryl-CoA + CO2 + NADH + H+ (R01933, EC 1.2.1.-). Catalysed by dihydrolipoyl dehydrogenase: lpdA; 2-oxoglutarate dehydrogenase E2 component (dihydrolipoamide succinyltransferase): sucB.
  N1-(3-Aminopropyl)agmatine <=> Spermidine. N1-(3-Aminopropyl)agmatine + H2O <=> Spermidine + Urea (R10347, EC 3.5.3.24). Catalysed by N1-aminopropylagmatine ureohydrolase: CleRT_04840, CleRT_06280.
  Isocitrate <=> Oxalosuccinate. Isocitrate + NADP+ <=> Oxalosuccinate + NADPH + H+ (R01899, EC 1.1.1.42). Catalysed by isocitrate dehydrogenase: icd (CleRT_08270).
  Oxalosuccinate <=> 2-Oxoglutarate. Oxalosuccinate <=> 2-Oxoglutarate + CO2 (R00268, EC 1.1.1.42). Catalysed by isocitrate dehydrogenase: icd.
  (S)-Malate <=> Fumarate. (S)-Malate <=> Fumarate + H2O (R01082, EC 4.2.1.2). Catalysed by fumarate hydratase, class II: fumC (CleRT_08940).
  D-Glucose 1-phosphate <=> alpha-D-Glucose 6-phosphate (R00959, EC 5.4.2.2). Catalysed by phosphomannomutase / phosphoglucomutase: CleRT_13060.
  alpha-D-Glucose 6-phosphate <=> beta-D-Glucose 6-phosphate (R02739, EC 5.3.1.9). Catalysed by glucose-6-phosphate isomerase: pgi (CleRT_10610).
  alpha-D-Glucose 6-phosphate <=> beta-D-Fructose 6-phosphate (R02740, EC 5.3.1.9). Catalysed by glucose-6-phosphate isomerase: pgi.
  alpha-D-Glucose 6-phosphate <=> D-Fructose 6-phosphate (R13199, EC 5.3.1.9). Catalysed by glucose-6-phosphate isomerase: pgi.
  D-Glucose 1-phosphate <=> D-Glucose 6-phosphate (R08639, EC 5.4.2.2). Catalysed by phosphomannomutase / phosphoglucomutase: CleRT_13060.
  D-Glucose 6-phosphate <=> D-Fructose 6-phosphate (R00771, EC 5.3.1.9). Catalysed by glucose-6-phosphate isomerase: pgi.
  1D-myo-Inositol 3-phosphate <=> myo-Inositol. 1D-myo-Inositol 3-phosphate + H2O <=> myo-Inositol + Orthophosphate (R01187, EC 3.1.3.25). Catalysed by myo-inositol-1(or 4)-monophosphatase: suhB (CleRT_09150).
  Succinate <=> Succinyl-CoA. ATP + Succinate + CoA <=> ADP + Orthophosphate + Succinyl-CoA (R00405, EC 6.2.1.5). Catalysed by succinyl-CoA synthetase alpha subunit: sucD (CleRT_04030); succinyl-CoA synthetase beta subunit: sucC (CleRT_04020).
  Succinate <=> Fumarate. Quinone + Succinate <=> Hydroquinone + Fumarate (R02164, EC 1.3.5.1). Catalysed by succinate dehydrogenase flavoprotein subunit: sdhA (CleRT_03980); succinate dehydrogenase iron-sulfur subunit: sdhB (CleRT_03990); succinate dehydrogenase cytochrome b subunit: sdhC (CleRT_03960); succinate dehydrogenase membrane anchor subunit: sdhD (CleRT_03970).
  Aminofructose 6-phosphate <=> Iminoerythrose 4-phosphate. Aminofructose 6-phosphate + D-Ribose 5-phosphate <=> Iminoerythrose 4-phosphate + Sedoheptulose 7-phosphate (R06590, EC 2.2.1.1). Catalysed by transketolase: tkt.
  AMP <=> ADP. ATP + AMP <=> 2 ADP (R00127, EC 2.7.4.3). Catalysed by adenylate kinase: adk (CleRT_12200).
  IMP <=> Xanthosine 5'-phosphate. IMP + NAD+ + H2O <=> Xanthosine 5'-phosphate + NADH + H+ (R01130, EC 1.1.1.205). Catalysed by IMP dehydrogenase: guaB (CleRT_11190).
  Xanthosine 5'-phosphate <=> Xanthine. Xanthosine 5'-phosphate + Diphosphate <=> Xanthine + 5-Phospho-alpha-D-ribose 1-diphosphate (R02142, EC 2.4.2.8). Catalysed by hypoxanthine phosphoribosyltransferase: CleRT_08780.
  Xanthosine 5'-phosphate <=> Xanthosine. Xanthosine 5'-phosphate + H2O <=> Xanthosine + Orthophosphate (R02719, EC 3.1.3.5). Catalysed by 5'-nucleotidase: CleRT_08090; 5'/3'-nucleotidase: surE (CleRT_02250).
  Xanthosine <=> Xanthine. Xanthosine + Orthophosphate <=> Xanthine + alpha-D-Ribose 1-phosphate (R02297, EC 2.4.2.1). Catalysed by purine-nucleoside phosphorylase: xapA (CleRT_00690).
  L-Asparagine <=> L-Aspartate. ATP + L-Aspartate + L-Glutamine + H2O <=> AMP + Diphosphate + L-Asparagine + L-Glutamate (R00578, EC 6.3.5.4). Catalysed by asparagine synthase (glutamine-hydrolysing): CleRT_04590, CleRT_06030, asnB1 (CleRT_10680), CleRT_10760.
  L-Leucine <=> 4-Methyl-2-oxopentanoate. L-Leucine + H2O + NAD+ <=> 4-Methyl-2-oxopentanoate + Ammonia + NADH + H+ (R01088, EC 1.4.1.9). Catalysed by leucine dehydrogenase: CleRT_04440, CleRT_05880.
  Butanoyl-CoA <=> Crotonoyl-CoA. Butanoyl-CoA + NAD+ <=> Crotonoyl-CoA + NADH + H+ (R01171, EC 1.3.1.44). Catalysed by enoyl-[acyl-carrier protein] reductase / trans-2-enoyl-CoA reductase (NAD+): CleRT_13290.
  Links (S)-2-Methylbutanoyl-CoA and CoA. (S)-2-Methylbutanoyl-CoA + Enzyme N6-(dihydrolipoyl)lysine <=> CoA + [Dihydrolipoyllysine-residue (2-methylpropanoyl)transferase] S-(2-methylbutanoyl)dihydrolipoyllysine (R03174, EC 2.3.1.168). Catalysed by 2-oxoisovalerate dehydrogenase E2 component (dihydrolipoyl transacylase): pdhC (CleRT_04410), pdhC (CleRT_05850).
  1-(5'-Phosphoribosyl)-5-amino-4-(N-succinocarboxamide)-imidazole <=> 1-(5'-Phosphoribosyl)-5-amino-4-imidazolecarboxamide. 1-(5'-Phosphoribosyl)-5-amino-4-(N-succinocarboxamide)-imidazole <=> Fumarate + 1-(5'-Phosphoribosyl)-5-amino-4-imidazolecarboxamide (R04559, EC 4.3.2.2). Catalysed by adenylosuccinate lyase: purB (CleRT_10790).
  2-Octaprenyl-6-methoxy-1,4-benzoquinone <=> 2-Octaprenyl-3-methyl-6-methoxy-1,4-benzoquinone. 2-Octaprenyl-6-methoxy-1,4-benzoquinone + S-Adenosyl-L-methionine <=> 2-Octaprenyl-3-methyl-6-methoxy-1,4-benzoquinone + S-Adenosyl-L-homocysteine (R04990). Catalysed by demethylmenaquinone methyltransferase / 2-methoxy-6-polyprenyl-1,4-benzoquinol methylase: ubiE.
  2-Octaprenyl-3-methyl-5-hydroxy-6-methoxy-1,4-benzoquinone <=> Ubiquinone-8. 2-Octaprenyl-3-methyl-5-hydroxy-6-methoxy-1,4-benzoquinone + S-Adenosyl-L-methionine <=> Ubiquinone-8 + S-Adenosyl-L-homocysteine (R05614, EC 2.1.1.64). Catalysed by 2-polyprenyl-6-hydroxyphenyl methylase / 3-demethylubiquinone-9 3-methyltransferase: ubiG.
  UDP-glucose <=> D-Glucose 1-phosphate. UTP + D-Glucose 1-phosphate <=> Diphosphate + UDP-glucose (R00289, EC 2.7.7.9). Catalysed by UTP--glucose-1-phosphate uridylyltransferase: galU (CleRT_10600).
  (S)-3-Methyl-2-oxopentanoic acid + Enzyme N6-(lipoyl)lysine <=> [Dihydrolipoyllysine-residue (2-methylpropanoyl)transferase] S-(2-methylbutanoyl)dihydrolipoyllysine + CO2 (R04225, EC 1.2.4.4). Catalysed by 2-oxoisovalerate dehydrogenase E1 component subunit alpha: CleRT_04430, CleRT_05870; 2-oxoisovalerate dehydrogenase E1 component subunit beta: CleRT_04420, CleRT_05860.
  Enzyme N6-(dihydrolipoyl)lysine + NAD+ <=> Enzyme N6-(lipoyl)lysine + NADH + H+ (R07618, EC 1.8.1.4). Catalysed by dihydrolipoyl dehydrogenase: lpdA.

[Other genes on the map]
  plsX (CleRT_07150): Phosphate acyltransferase [K03621; EC 2.3.1.274]

The pathway described above: Biosynthesis of secondary metabolites - Coxiella mudrowiae
KEGG pathway cey01110
Class: Pathway map

[Modules complete in this genome]
  Shikimate pathway, phosphoenolpyruvate + erythrose-4P => chorismate (M00022)

[Related pathways]
  Glycolysis / Gluconeogenesis; Citrate cycle (TCA cycle); Pentose phosphate pathway; Ascorbate and aldarate metabolism; Ubiquinone and other terpenoid-quinone biosynthesis; Arginine biosynthesis; Purine metabolism; Alanine, aspartate and glutamate metabolism; Glycine, serine and threonine metabolism; Monobactam biosynthesis; Cysteine and methionine metabolism; Valine, leucine and isoleucine degradation; Valine, leucine and isoleucine biosynthesis; Lysine biosynthesis; Phenylalanine, tyrosine and tryptophan biosynthesis; Starch and sucrose metabolism; Streptomycin biosynthesis; Glycerophospholipid metabolism; Glyoxylate and dicarboxylate metabolism; Butanoate metabolism; Riboflavin metabolism; Pantothenate and CoA biosynthesis; Porphyrin metabolism; Terpenoid backbone biosynthesis; Biosynthesis of various plant secondary metabolites
